AGORA2 Escherichia coli 2 3916: Lysine metabolism
Organism: Escherichia coli 2 3916
20 reactions and 22 genes.

1. Lysine biosynthesis AAA pathway 2/AcetylCoA to Lysine (ACCOALYS2)
   N2-Acetyl-L-aminoadipyl-delta-phosphate + NADPH -> N2-Acetyl-L-aminoadipate semialdehyde + NADP+ + phosphate  (cytosol)
   Genes: WP_000799956.1 or EC23916_RS25975

2. N2-(D-1-carboxylethyl)-L-lysine:NADP+ oxidoreductase (L-lysine-forming) (CELYSOR)
   H2O + Lysopine + NADP+ <-> H+ + L-lysine + NADPH + Pyruvate  (cytosol)
   Genes: EC23916_RS07325 or WP_001295331.1

3. Lysine 2,3-aminomutase (EC 5.4.3.2) (LYSAM)
   L-lysine <-> (3S)-3,6-Diaminohexanoate  (cytosol)
   Genes: EC23916_RS09495

4. lysine decarboxylase (LYSDC), EC 4.1.1.18
   H+ + L-lysine -> 1,5-Diaminopentane + CO2  (cytosol)
   Genes: (WP_032340743.1 or WP_000978651.1) or EC23916_RS09420 or EC23916_RS06460

5. Cadaverine aminotranferase (DAPAT)
   1,5-Diaminopentane + 2-Oxoglutarate -> L-glutamate + H2O + H+ + Piperideine  (cytosol)

6. 5-aminopentanoate:2-oxoglutarate aminotransferase (APTNAT), EC 2.6.1.48
   5-Aminopentanoate + 2-Oxoglutarate <-> L-glutamate + 5-Oxopentanoate  (cytosol)

7. succinyldiaminopimelate transaminase (SDPTA), EC 2.6.1.17
   2-Oxoglutarate + N-Succinyl-LL-2,6-diaminoheptanedioate <-> L-glutamate + N-Succinyl-2-L-amino-6-oxoheptanedioate  (cytosol)
   Genes: 869688.5.4892_8.peg

8. glutarate-semialdehyde:NAD+ oxidoreductase (OXPTNDH), EC 1.2.1.20
   H2O + NAD+ + 5-Oxopentanoate <-> Glutarate + 2 H+ + NADH  (cytosol)

9. glutaryl-CoA synthetase (GLCOAS), EC 6.2.1.6
   ATP + CoA + Glutarate -> ADP + glutaryl-CoA(5-) + phosphate  (cytosol)

10. Piperideine dehydrogenase (PPRDNDH), EC 1.5.1
   2 H2O + NAD+ + Piperideine -> 5-Aminopentanoate + H+ + NADH  (cytosol)

11. Lysine racemase (LYSR)
   L-lysine <-> D-lysine  (cytosol)
   Genes: EC23916_RS23910 or EC23916_RS29450

12. 4-hydroxy-tetrahydrodipicolinate synthase (4HTHDS)
   L-Aspartate 4-semialdehyde + Pyruvate <-> 4-hydroxy-tetrahydrodipicolinate + H2O + H+  (cytosol)
   Genes: 869688.5.2753.peg

13. 4-hydroxy-tetrahydrodipicolinate reductase (4HTHDR)
   4-hydroxy-tetrahydrodipicolinate + H+ + NADH <-> H2O + NAD+ + 2,3,4,5-Tetrahydrodipicolinate  (cytosol)
   Genes: 869688.5.4154.peg

14. tetrahydrodipicolinate succinylase (THDPS), EC 2.3.1.117
   H2O + Succinyl-CoA + 2,3,4,5-Tetrahydrodipicolinate -> CoA + N-Succinyl-2-L-amino-6-oxoheptanedioate  (cytosol)
   Genes: 869688.5.1183.peg

15. N-acetyl-L,L-diaminopimelate deacetylase (DAPDA), EC 3.5.1.47
   H2O + N6-Acetyl-LL-2,6-diaminoheptanedioate <-> LL-2,6-Diaminoheptanedioate + Acetate  (cytosol)
   Genes: 869688.5.5625_17.peg

16. diaminopimelate epimerase (DAPE), EC 5.1.1.7
   LL-2,6-Diaminoheptanedioate <-> meso-2,6-Diaminoheptanedioate  (cytosol)
   Genes: WP_001160654.1 or EC23916_RS29275

17. diaminopimelate decarboxylase (DAPDC), EC 4.1.1.20
   meso-2,6-Diaminoheptanedioate + H+ -> CO2 + L-lysine  (cytosol)
   Genes: 869688.5.564_21.peg or 869688.5.5640_22.peg

18. HMR 6975 (HMR_6975), EC 2.1.1.43
   S-Adenosyl-L-methionine + Peptidyl-L-lysine -> Protein N6-Methyl-L-Lysine + S-Adenosyl-L-homocysteine  (cytosol)
   Genes: EC23916_RS03635

19. S-Adenosyl-L-Methionine:Cytochrome-C-L-Lysine N6-Methyltransferase (HMR_6976), EC 2.1.1.43
   Protein N6-Methyl-L-Lysine + S-Adenosyl-L-methionine -> Protein N6,N6-dimethyl-L-lysine + S-Adenosyl-L-homocysteine  (cytosol)
   Genes: EC23916_RS03635

20. succinyl-diaminopimelate desuccinylase (SDPDS), EC 3.5.1.18
   H2O + N-Succinyl-LL-2,6-diaminoheptanedioate -> LL-2,6-Diaminoheptanedioate + Succinate  (cytosol)
   Genes: 869688.5.2746.peg

Genes: 869688.5.4154.peg, 869688.5.2753.peg, WP_000799956.1, EC23916_RS25975, EC23916_RS07325, WP_001295331.1, 869688.5.5625_17.peg, 869688.5.564_21.peg, 869688.5.5640_22.peg, WP_001160654.1, EC23916_RS29275, EC23916_RS03635, EC23916_RS09495, WP_032340743.1, WP_000978651.1, EC23916_RS09420, EC23916_RS06460, EC23916_RS23910, EC23916_RS29450, 869688.5.2746.peg, 869688.5.4892_8.peg, 869688.5.1183.peg